Sphingolipid metabolism in Zea mays (part 1 of 2)
Subsystem of v1 (niazchebuet/mazie_CH), a genome-scale metabolic model of Zea mays. It holds 43 reactions and 36 genes.
The model file names no subsystems; reactions are grouped by the subsystem or pathway that their identifiers have in BiGG, VMH, KEGG or MetaCyc, so a group may be only a fragment of its pathway.

- L-Serine + C16:0-Fa_CoA -> CO2 + CoA + 3-Dehydrosphinganine in the  Mesophyll cytosol. Palmitoyl-CoA L-serine C-palmitoyltransferase (decarboxylating), encoded by LOC100282573 [GRMZM2G152888].
- H+ + NADPH + 3-Dehydrosphinganine -> NADP + Dihydro-Sphingosine in the  Mesophyll cytosol. Sphinganine NADP+ 3-oxidoreductase, encoded by LOC100384036 [GRMZM2G147701].
- ATP + Dihydro-Sphingosine -> ADP + Sphinganine 1-Phosphate in the  Mesophyll cytosol. ATP sphinganine 1-phosphotransferase, encoded by LOC100383275 [GRMZM2G057475].
- Oxygen + H+ + NADPH + Dihydro-Sphingosine -> H2O + NADP + Phytosphingosine in the  Mesophyll cytosol. sphinganine, NADPH  oxygen oxidoreductase (C4-hydroxylating), no gene assigned.
- H2O + Beta-D-Glucosyl-(11)-Ceramide <-> Alpha-Glucose + N-Acylsphingosine in the  Bundle sheath mitochondria. D-Glucosyl-N-acylsphingosine glucohydrolase, encoded by AC155376.2_FG.
- H2O + Sphingomyelin <-> N-Acylsphingosine + Choline Phosphate in the  Bundle sheath mitochondria. Sphingomyelin cholinephosphohydrolase, encoded by LOC100280465 [GRMZM2G143165].
- H2O + Beta-D-Glucosyl-(11)-Ceramide <-> N-Acylsphingosine + Alpha-Glucose in the  Bundle sheath plasma membrane. D-Glucosyl-N-acylsphingosine glucohydrolase, encoded by AC155376.2_FG.
- H2O + Sphingomyelin <-> N-Acylsphingosine + Choline Phosphate in the  Bundle sheath plasma membrane. Sphingomyelin cholinephosphohydrolase, encoded by LOC100280465 [GRMZM2G143165].
- H2O + Beta-D-Glucosyl-(11)-Ceramide <-> N-Acylsphingosine + Alpha-Glucose in the  Bundle Sheath Peroxisome. D-Glucosyl-N-acylsphingosine glucohydrolase, encoded by AC155376.2_FG.
- H2O + Sphingomyelin <-> N-Acylsphingosine + Choline Phosphate in the  Bundle Sheath Peroxisome. Sphingomyelin cholinephosphohydrolase, encoded by LOC100280465 [GRMZM2G143165].
- H2O + Beta-D-Glucosyl-(11)-Ceramide <-> Alpha-Glucose + N-Acylsphingosine in the  Mesophyll mitochondria. D-Glucosyl-N-acylsphingosine glucohydrolase, encoded by AC155376.2_FG.
- H2O + Sphingomyelin <-> N-Acylsphingosine + Choline Phosphate in the  Mesophyll mitochondria. Sphingomyelin cholinephosphohydrolase, encoded by LOC100280465 [GRMZM2G143165].
- H2O + Beta-D-Glucosyl-(11)-Ceramide <-> N-Acylsphingosine + Alpha-Glucose in the  Mesophyll plasma membrane. D-Glucosyl-N-acylsphingosine glucohydrolase, encoded by AC155376.2_FG.
- H2O + Sphingomyelin <-> Choline Phosphate + N-Acylsphingosine in the  Mesophyll plasma membrane. Sphingomyelin cholinephosphohydrolase, encoded by LOC100280465 [GRMZM2G143165].
- Sphinganine 1-Phosphate <-> Hexadecanal + Ethanolamine Phosphate in the  Bundle sheath plasma membrane. Sphinganine-1-phosphate pamlmitaldehyde-lyase, encoded by LOC100281847 [GRMZM2G044337].
- Sphinganine 1-Phosphate <-> Hexadecanal + Ethanolamine Phosphate in the  Mesophyll plasma membrane. Sphinganine-1-phosphate pamlmitaldehyde-lyase, encoded by LOC100281847 [GRMZM2G044337].
- H2O + Sphingomyelin <-> Choline Phosphate + N-Acylsphingosine in the  Bundle sheath plastid. Sphingomyelin cholinephosphohydrolase, encoded by LOC100280465 [GRMZM2G143165].
- H2O + Beta-D-Glucosyl-(11)-Ceramide <-> Alpha-Glucose + N-Acylsphingosine in the  Bundle sheath plastid. D-Glucosyl-N-acylsphingosine glucohydrolase, encoded by AC155376.2_FG.
- H2O + Sphingomyelin <-> Choline Phosphate + N-Acylsphingosine in the  Mesophyll plastid. Sphingomyelin cholinephosphohydrolase, encoded by LOC100280465 [GRMZM2G143165].
- H2O + Beta-D-Glucosyl-(11)-Ceramide <-> Alpha-Glucose + N-Acylsphingosine in the  Mesophyll plastid. D-Glucosyl-N-acylsphingosine glucohydrolase, encoded by AC155376.2_FG.
- H2O + Digalactosylceramide -> D-Galactose + A-Galactosylceramide in the  Bundle sheath plasma membrane. Digalactosylceramide galactohydrolase, encoded by LOC100191764 [GRMZM2G053554].
- H2O + Digalactosylceramide -> D-Galactose + A-Galactosylceramide in the  Mesophyll plasma membrane. Digalactosylceramide galactohydrolase, encoded by LOC100191764 [GRMZM2G053554].
- Sphingosine 1-Phosphate -> Hexadecenal + Ethanolamine Phosphate in the  Bundle sheath mitochondria. sphingosine-1-phosphate palmitaldehyde-lyase (phosphoethanolamine-forming), encoded by LOC100281847 [GRMZM2G044337].
- Sphingosine 1-Phosphate -> Hexadecenal + Ethanolamine Phosphate in the  Bundle sheath plastid. sphingosine-1-phosphate palmitaldehyde-lyase (phosphoethanolamine-forming), encoded by LOC100281847 [GRMZM2G044337].
- Sphingosine 1-Phosphate -> Hexadecenal + Ethanolamine Phosphate in the  Bundle Sheath Peroxisome. sphingosine-1-phosphate palmitaldehyde-lyase (phosphoethanolamine-forming), encoded by LOC100281847 [GRMZM2G044337].
- Sphingosine 1-Phosphate -> Hexadecenal + Ethanolamine Phosphate in the  Mesophyll mitochondria. sphingosine-1-phosphate palmitaldehyde-lyase (phosphoethanolamine-forming), encoded by LOC100281847 [GRMZM2G044337].
- Sphingosine 1-Phosphate -> Hexadecenal + Ethanolamine Phosphate in the  Mesophyll plastid. sphingosine-1-phosphate palmitaldehyde-lyase (phosphoethanolamine-forming), encoded by LOC100281847 [GRMZM2G044337].
- H2O + Dihydroceramide <-> Dihydro-Sphingosine + Fatty Acid in the  Bundle sheath plasma membrane. N-acylsphingosine amidohydrolase, encoded by LOC100273412 [GRMZM2G180982].
- H2O + Sphinganine 1-Phosphate <-> Orthophosphate + Dihydro-Sphingosine in the  Bundle sheath plasma membrane. 3-sn-phosphatidate phosphohydrolase, encoded by LOC100382483 [GRMZM2G079658].
- H2O + Dihydroceramide <-> Dihydro-Sphingosine + Fatty Acid in the  Mesophyll plasma membrane. N-acylsphingosine amidohydrolase, encoded by LOC100273412 [GRMZM2G180982].
- H2O + Sphinganine 1-Phosphate <-> Orthophosphate + Dihydro-Sphingosine in the  Mesophyll plasma membrane. 3-sn-phosphatidate phosphohydrolase, encoded by LOC100382483 [GRMZM2G079658].
- Oxygen + Donor-H2 + Dihydroceramide -> 2 H2O + Acceptor + N-Acylsphingosine in the  Bundle sheath plastid. rxn07109, encoded by LOC100501810 [GRMZM2G062151] or AC209987.4_FG002 or LOC100501810 [GRMZM2G062151] or LOC103635008 [GRMZM2G075161] or LOC100501810 [GRMZM2G062151] or LOC100194166 [GRMZM2G159353] or LOC100501810 [GRMZM2G062151] or LOC103636404 [GRMZM2G470442] or LOC100501810 [GRMZM2G062151] or LOC100384722 [GRMZM2G143235] or LOC100501810 [GRMZM2G062151] or LOC100193331 [GRMZM2G103773] or LOC100501810 [GRMZM2G062151] or LOC100281654 [GRMZM2G140915] or LOC100501810 [GRMZM2G062151] or GRMZM2G058925 or LOC100501810 [GRMZM2G062151] or LOC100280087 [GRMZM2G015542] or LOC100501810 [GRMZM2G062151] or LOC103638801 [GRMZM2G013956] or LOC100501810 [GRMZM2G062151] or LOC103632819 [GRMZM2G431288] or LOC100501810 [GRMZM2G062151] or GRMZM2G013357 or LOC100501810 [GRMZM2G062151] or LOC100193602 [GRMZM2G057086] or LOC100501810 [GRMZM2G062151] or LOC100272666 [GRMZM2G012391] or LOC100501810 [GRMZM2G062151] or LOC100126887 [GRMZM2G167986] or LOC100501810 [GRMZM2G062151] or LOC100501739 [GRMZM2G013082] or LOC100501810 [GRMZM2G062151] or LOC100273063 [GRMZM2G070109] or LOC100501810 [GRMZM2G062151] or LOC100273463 [GRMZM2G350020] or LOC100501810 [GRMZM2G062151] or AC205536.3_FG003 or LOC100501810 [GRMZM2G062151] or LOC100191305 [GRMZM2G004161] or LOC100501810 [GRMZM2G062151] or LOC103646156 [GRMZM2G078373] or LOC100501810 [GRMZM2G062151] or AC210173.4_FG005 or LOC100501810 [GRMZM2G062151] or GRMZM2G012966 or AC209987.4_FG002 or LOC103635008 [GRMZM2G075161] or AC209987.4_FG002 or LOC100194166 [GRMZM2G159353] or AC209987.4_FG002 or LOC103636404 [GRMZM2G470442] or AC209987.4_FG002 or LOC100384722 [GRMZM2G143235] or AC209987.4_FG002 or LOC100193331 [GRMZM2G103773] or AC209987.4_FG002 or LOC100281654 [GRMZM2G140915] or AC209987.4_FG002 or GRMZM2G058925 or AC209987.4_FG002 or LOC100280087 [GRMZM2G015542] or AC209987.4_FG002 or LOC103638801 [GRMZM2G013956] or AC209987.4_FG002 or LOC103632819 [GRMZM2G431288] or AC209987.4_FG002 or GRMZM2G013357 or AC209987.4_FG002 or LOC100193602 [GRMZM2G057086] or AC209987.4_FG002 or LOC100272666 [GRMZM2G012391] or AC209987.4_FG002 or LOC100126887 [GRMZM2G167986] or AC209987.4_FG002 or LOC100501739 [GRMZM2G013082] or AC209987.4_FG002 or LOC100273063 [GRMZM2G070109] or AC209987.4_FG002 or LOC100273463 [GRMZM2G350020] or AC209987.4_FG002 or AC205536.3_FG003 or AC209987.4_FG002 or LOC100191305 [GRMZM2G004161] or AC209987.4_FG002 or LOC103646156 [GRMZM2G078373] or AC209987.4_FG002 or AC210173.4_FG005 or AC209987.4_FG002 or GRMZM2G012966 or LOC103635008 [GRMZM2G075161] or LOC100194166 [GRMZM2G159353] or LOC103635008 [GRMZM2G075161] or LOC103636404 [GRMZM2G470442] or LOC103635008 [GRMZM2G075161] or LOC100384722 [GRMZM2G143235] or LOC103635008 [GRMZM2G075161] or LOC100193331 [GRMZM2G103773] or LOC103635008 [GRMZM2G075161] or LOC100281654 [GRMZM2G140915] or LOC103635008 [GRMZM2G075161] or GRMZM2G058925 or LOC103635008 [GRMZM2G075161] or LOC100280087 [GRMZM2G015542] or LOC103635008 [GRMZM2G075161] or LOC103638801 [GRMZM2G013956] or LOC103635008 [GRMZM2G075161] or LOC103632819 [GRMZM2G431288] or LOC103635008 [GRMZM2G075161] or GRMZM2G013357 or LOC103635008 [GRMZM2G075161] or LOC100193602 [GRMZM2G057086] or LOC103635008 [GRMZM2G075161] or LOC100272666 [GRMZM2G012391] or LOC103635008 [GRMZM2G075161] or LOC100126887 [GRMZM2G167986] or LOC103635008 [GRMZM2G075161] or LOC100501739 [GRMZM2G013082] or LOC103635008 [GRMZM2G075161] or LOC100273063 [GRMZM2G070109] or LOC103635008 [GRMZM2G075161] or LOC100273463 [GRMZM2G350020] or LOC103635008 [GRMZM2G075161] or AC205536.3_FG003 or LOC103635008 [GRMZM2G075161] or LOC100191305 [GRMZM2G004161] or LOC103635008 [GRMZM2G075161] or LOC103646156 [GRMZM2G078373] or LOC103635008 [GRMZM2G075161] or AC210173.4_FG005 or LOC103635008 [GRMZM2G075161] or GRMZM2G012966 or LOC100194166 [GRMZM2G159353] or LOC103636404 [GRMZM2G470442] or LOC100194166 [GRMZM2G159353] or LOC100384722 [GRMZM2G143235] or LOC100194166 [GRMZM2G159353] or LOC100193331 [GRMZM2G103773] or LOC100194166 [GRMZM2G159353] or LOC100281654 [GRMZM2G140915] or LOC100194166 [GRMZM2G159353] or GRMZM2G058925 or LOC100194166 [GRMZM2G159353] or LOC100280087 [GRMZM2G015542] or LOC100194166 [GRMZM2G159353] or LOC103638801 [GRMZM2G013956] or LOC100194166 [GRMZM2G159353] or LOC103632819 [GRMZM2G431288] or LOC100194166 [GRMZM2G159353] or GRMZM2G013357 or LOC100194166 [GRMZM2G159353] or LOC100193602 [GRMZM2G057086] or LOC100194166 [GRMZM2G159353] or LOC100272666 [GRMZM2G012391] or LOC100194166 [GRMZM2G159353] or LOC100126887 [GRMZM2G167986] or LOC100194166 [GRMZM2G159353] or LOC100501739 [GRMZM2G013082] or LOC100194166 [GRMZM2G159353] or LOC100273063 [GRMZM2G070109] or LOC100194166 [GRMZM2G159353] or LOC100273463 [GRMZM2G350020] or LOC100194166 [GRMZM2G159353] or AC205536.3_FG003 or LOC100194166 [GRMZM2G159353] or LOC100191305 [GRMZM2G004161] or LOC100194166 [GRMZM2G159353] or LOC103646156 [GRMZM2G078373] or LOC100194166 [GRMZM2G159353] or AC210173.4_FG005 or LOC100194166 [GRMZM2G159353] or GRMZM2G012966 or LOC103636404 [GRMZM2G470442] or LOC100384722 [GRMZM2G143235] or LOC103636404 [GRMZM2G470442] or LOC100193331 [GRMZM2G103773] or LOC103636404 [GRMZM2G470442] or LOC100281654 [GRMZM2G140915] or LOC103636404 [GRMZM2G470442] or GRMZM2G058925 or LOC103636404 [GRMZM2G470442] or LOC100280087 [GRMZM2G015542] or LOC103636404 [GRMZM2G470442] or LOC103638801 [GRMZM2G013956] or LOC103636404 [GRMZM2G470442] or LOC103632819 [GRMZM2G431288] or LOC103636404 [GRMZM2G470442] or GRMZM2G013357 or LOC103636404 [GRMZM2G470442] or LOC100193602 [GRMZM2G057086] or LOC103636404 [GRMZM2G470442] or LOC100272666 [GRMZM2G012391] or LOC103636404 [GRMZM2G470442] or LOC100126887 [GRMZM2G167986] or LOC103636404 [GRMZM2G470442] or LOC100501739 [GRMZM2G013082] or LOC103636404 [GRMZM2G470442] or LOC100273063 [GRMZM2G070109] or LOC103636404 [GRMZM2G470442] or LOC100273463 [GRMZM2G350020] or LOC103636404 [GRMZM2G470442] or AC205536.3_FG003 or LOC103636404 [GRMZM2G470442] or LOC100191305 [GRMZM2G004161] or LOC103636404 [GRMZM2G470442] or LOC103646156 [GRMZM2G078373] or LOC103636404 [GRMZM2G470442] or AC210173.4_FG005 or LOC103636404 [GRMZM2G470442] or GRMZM2G012966 or LOC100384722 [GRMZM2G143235] or LOC100193331 [GRMZM2G103773] or LOC100384722 [GRMZM2G143235] or LOC100281654 [GRMZM2G140915] or LOC100384722 [GRMZM2G143235] or GRMZM2G058925 or LOC100384722 [GRMZM2G143235] or LOC100280087 [GRMZM2G015542] or LOC100384722 [GRMZM2G143235] or LOC103638801 [GRMZM2G013956] or LOC100384722 [GRMZM2G143235] or LOC103632819 [GRMZM2G431288] or LOC100384722 [GRMZM2G143235] or GRMZM2G013357 or LOC100384722 [GRMZM2G143235] or LOC100193602 [GRMZM2G057086] or LOC100384722 [GRMZM2G143235] or LOC100272666 [GRMZM2G012391] or LOC100384722 [GRMZM2G143235] or LOC100126887 [GRMZM2G167986] or LOC100384722 [GRMZM2G143235] or LOC100501739 [GRMZM2G013082] or LOC100384722 [GRMZM2G143235] or LOC100273063 [GRMZM2G070109] or LOC100384722 [GRMZM2G143235] or LOC100273463 [GRMZM2G350020] or LOC100384722 [GRMZM2G143235] or AC205536.3_FG003 or LOC100384722 [GRMZM2G143235] or LOC100191305 [GRMZM2G004161] or LOC100384722 [GRMZM2G143235] or LOC103646156 [GRMZM2G078373] or LOC100384722 [GRMZM2G143235] or AC210173.4_FG005 or LOC100384722 [GRMZM2G143235] or GRMZM2G012966 or LOC100193331 [GRMZM2G103773] or LOC100281654 [GRMZM2G140915] or LOC100193331 [GRMZM2G103773] or GRMZM2G058925 or LOC100193331 [GRMZM2G103773] or LOC100280087 [GRMZM2G015542] or LOC100193331 [GRMZM2G103773] or LOC103638801 [GRMZM2G013956] or LOC100193331 [GRMZM2G103773] or LOC103632819 [GRMZM2G431288] or LOC100193331 [GRMZM2G103773] or GRMZM2G013357 or LOC100193331 [GRMZM2G103773] or LOC100193602 [GRMZM2G057086] or LOC100193331 [GRMZM2G103773] or LOC100272666 [GRMZM2G012391] or LOC100193331 [GRMZM2G103773] or LOC100126887 [GRMZM2G167986] or LOC100193331 [GRMZM2G103773] or LOC100501739 [GRMZM2G013082] or LOC100193331 [GRMZM2G103773] or LOC100273063 [GRMZM2G070109] or LOC100193331 [GRMZM2G103773] or LOC100273463 [GRMZM2G350020] or LOC100193331 [GRMZM2G103773] or AC205536.3_FG003 or LOC100193331 [GRMZM2G103773] or LOC100191305 [GRMZM2G004161] or LOC100193331 [GRMZM2G103773] or LOC103646156 [GRMZM2G078373] or LOC100193331 [GRMZM2G103773] or AC210173.4_FG005 or LOC100193331 [GRMZM2G103773] or GRMZM2G012966 or LOC100281654 [GRMZM2G140915] or GRMZM2G058925 or LOC100281654 [GRMZM2G140915] or LOC100280087 [GRMZM2G015542] or LOC100281654 [GRMZM2G140915] or LOC103638801 [GRMZM2G013956] or LOC100281654 [GRMZM2G140915] or LOC103632819 [GRMZM2G431288] or LOC100281654 [GRMZM2G140915] or GRMZM2G013357 or LOC100281654 [GRMZM2G140915] or LOC100193602 [GRMZM2G057086] or LOC100281654 [GRMZM2G140915] or LOC100272666 [GRMZM2G012391] or LOC100281654 [GRMZM2G140915] or LOC100126887 [GRMZM2G167986] or LOC100281654 [GRMZM2G140915] or LOC100501739 [GRMZM2G013082] or LOC100281654 [GRMZM2G140915] or LOC100273063 [GRMZM2G070109] or LOC100281654 [GRMZM2G140915] or LOC100273463 [GRMZM2G350020] or LOC100281654 [GRMZM2G140915] or AC205536.3_FG003 or LOC100281654 [GRMZM2G140915] or LOC100191305 [GRMZM2G004161] or LOC100281654 [GRMZM2G140915] or LOC103646156 [GRMZM2G078373] or LOC100281654 [GRMZM2G140915] or AC210173.4_FG005 or LOC100281654 [GRMZM2G140915] or GRMZM2G012966 or GRMZM2G058925 or LOC100280087 [GRMZM2G015542] or GRMZM2G058925 or LOC103638801 [GRMZM2G013956] or GRMZM2G058925 or LOC103632819 [GRMZM2G431288] or GRMZM2G058925 or GRMZM2G013357 or GRMZM2G058925 or LOC100193602 [GRMZM2G057086] or GRMZM2G058925 or LOC100272666 [GRMZM2G012391] or GRMZM2G058925 or LOC100126887 [GRMZM2G167986] or GRMZM2G058925 or LOC100501739 [GRMZM2G013082] or GRMZM2G058925 or LOC100273063 [GRMZM2G070109] or GRMZM2G058925 or LOC100273463 [GRMZM2G350020] or GRMZM2G058925 or AC205536.3_FG003 or GRMZM2G058925 or LOC100191305 [GRMZM2G004161] or GRMZM2G058925 or LOC103646156 [GRMZM2G078373] or GRMZM2G058925 or AC210173.4_FG005 or GRMZM2G058925 or GRMZM2G012966 or LOC100280087 [GRMZM2G015542] or LOC103638801 [GRMZM2G013956] or LOC100280087 [GRMZM2G015542] or LOC103632819 [GRMZM2G431288] or LOC100280087 [GRMZM2G015542] or GRMZM2G013357 or LOC100280087 [GRMZM2G015542] or LOC100193602 [GRMZM2G057086] or LOC100280087 [GRMZM2G015542] or LOC100272666 [GRMZM2G012391] or LOC100280087 [GRMZM2G015542] or LOC100126887 [GRMZM2G167986] or LOC100280087 [GRMZM2G015542] or LOC100501739 [GRMZM2G013082] or LOC100280087 [GRMZM2G015542] or LOC100273063 [GRMZM2G070109] or LOC100280087 [GRMZM2G015542] or LOC100273463 [GRMZM2G350020] or LOC100280087 [GRMZM2G015542] or AC205536.3_FG003 or LOC100280087 [GRMZM2G015542] or LOC100191305 [GRMZM2G004161] or LOC100280087 [GRMZM2G015542] or LOC103646156 [GRMZM2G078373] or LOC100280087 [GRMZM2G015542] or AC210173.4_FG005 or LOC100280087 [GRMZM2G015542] or GRMZM2G012966 or LOC103638801 [GRMZM2G013956] or LOC103632819 [GRMZM2G431288] or LOC103638801 [GRMZM2G013956] or GRMZM2G013357 or LOC103638801 [GRMZM2G013956] or LOC100193602 [GRMZM2G057086] or LOC103638801 [GRMZM2G013956] or LOC100272666 [GRMZM2G012391] or LOC103638801 [GRMZM2G013956] or LOC100126887 [GRMZM2G167986] or LOC103638801 [GRMZM2G013956] or LOC100501739 [GRMZM2G013082] or LOC103638801 [GRMZM2G013956] or LOC100273063 [GRMZM2G070109] or LOC103638801 [GRMZM2G013956] or LOC100273463 [GRMZM2G350020] or LOC103638801 [GRMZM2G013956] or AC205536.3_FG003 or LOC103638801 [GRMZM2G013956] or LOC100191305 [GRMZM2G004161] or LOC103638801 [GRMZM2G013956] or LOC103646156 [GRMZM2G078373] or LOC103638801 [GRMZM2G013956] or AC210173.4_FG005 or LOC103638801 [GRMZM2G013956] or GRMZM2G012966 or LOC103632819 [GRMZM2G431288] or GRMZM2G013357 or LOC103632819 [GRMZM2G431288] or LOC100193602 [GRMZM2G057086] or LOC103632819 [GRMZM2G431288] or LOC100272666 [GRMZM2G012391] or LOC103632819 [GRMZM2G431288] or LOC100126887 [GRMZM2G167986] or LOC103632819 [GRMZM2G431288] or LOC100501739 [GRMZM2G013082] or LOC103632819 [GRMZM2G431288] or LOC100273063 [GRMZM2G070109] or LOC103632819 [GRMZM2G431288] or LOC100273463 [GRMZM2G350020] or LOC103632819 [GRMZM2G431288] or AC205536.3_FG003 or LOC103632819 [GRMZM2G431288] or LOC100191305 [GRMZM2G004161] or LOC103632819 [GRMZM2G431288] or LOC103646156 [GRMZM2G078373] or LOC103632819 [GRMZM2G431288] or AC210173.4_FG005 or LOC103632819 [GRMZM2G431288] or GRMZM2G012966 or GRMZM2G013357 or LOC100193602 [GRMZM2G057086] or GRMZM2G013357 or LOC100272666 [GRMZM2G012391] or GRMZM2G013357 or LOC100126887 [GRMZM2G167986] or GRMZM2G013357 or LOC100501739 [GRMZM2G013082] or GRMZM2G013357 or LOC100273063 [GRMZM2G070109] or GRMZM2G013357 or LOC100273463 [GRMZM2G350020] or GRMZM2G013357 or AC205536.3_FG003 or GRMZM2G013357 or LOC100191305 [GRMZM2G004161] or GRMZM2G013357 or LOC103646156 [GRMZM2G078373] or GRMZM2G013357 or AC210173.4_FG005 or GRMZM2G013357 or GRMZM2G012966 or LOC100193602 [GRMZM2G057086] or LOC100272666 [GRMZM2G012391] or LOC100193602 [GRMZM2G057086] or LOC100126887 [GRMZM2G167986] or LOC100193602 [GRMZM2G057086] or LOC100501739 [GRMZM2G013082] or LOC100193602 [GRMZM2G057086] or LOC100273063 [GRMZM2G070109] or LOC100193602 [GRMZM2G057086] or LOC100273463 [GRMZM2G350020] or LOC100193602 [GRMZM2G057086] or AC205536.3_FG003 or LOC100193602 [GRMZM2G057086] or LOC100191305 [GRMZM2G004161] or LOC100193602 [GRMZM2G057086] or LOC103646156 [GRMZM2G078373] or LOC100193602 [GRMZM2G057086] or AC210173.4_FG005 or LOC100193602 [GRMZM2G057086] or GRMZM2G012966 or LOC100272666 [GRMZM2G012391] or LOC100126887 [GRMZM2G167986] or LOC100272666 [GRMZM2G012391] or LOC100501739 [GRMZM2G013082] or LOC100272666 [GRMZM2G012391] or LOC100273063 [GRMZM2G070109] or LOC100272666 [GRMZM2G012391] or LOC100273463 [GRMZM2G350020] or LOC100272666 [GRMZM2G012391] or AC205536.3_FG003 or LOC100272666 [GRMZM2G012391] or LOC100191305 [GRMZM2G004161] or LOC100272666 [GRMZM2G012391] or LOC103646156 [GRMZM2G078373] or LOC100272666 [GRMZM2G012391] or AC210173.4_FG005 or LOC100272666 [GRMZM2G012391] or GRMZM2G012966 or LOC100126887 [GRMZM2G167986] or LOC100501739 [GRMZM2G013082] or LOC100126887 [GRMZM2G167986] or LOC100273063 [GRMZM2G070109] or LOC100126887 [GRMZM2G167986] or LOC100273463 [GRMZM2G350020] or LOC100126887 [GRMZM2G167986] or AC205536.3_FG003 or LOC100126887 [GRMZM2G167986] or LOC100191305 [GRMZM2G004161] or LOC100126887 [GRMZM2G167986] or LOC103646156 [GRMZM2G078373] or LOC100126887 [GRMZM2G167986] or AC210173.4_FG005 or LOC100126887 [GRMZM2G167986] or GRMZM2G012966 or LOC100501739 [GRMZM2G013082] or LOC100273063 [GRMZM2G070109] or LOC100501739 [GRMZM2G013082] or LOC100273463 [GRMZM2G350020] or LOC100501739 [GRMZM2G013082] or AC205536.3_FG003 or LOC100501739 [GRMZM2G013082] or LOC100191305 [GRMZM2G004161] or LOC100501739 [GRMZM2G013082] or LOC103646156 [GRMZM2G078373] or LOC100501739 [GRMZM2G013082] or AC210173.4_FG005 or LOC100501739 [GRMZM2G013082] or GRMZM2G012966 or LOC100273063 [GRMZM2G070109] or LOC100273463 [GRMZM2G350020] or LOC100273063 [GRMZM2G070109] or AC205536.3_FG003 or LOC100273063 [GRMZM2G070109] or LOC100191305 [GRMZM2G004161] or LOC100273063 [GRMZM2G070109] or LOC103646156 [GRMZM2G078373] or LOC100273063 [GRMZM2G070109] or AC210173.4_FG005 or LOC100273063 [GRMZM2G070109] or GRMZM2G012966 or LOC100273463 [GRMZM2G350020] or AC205536.3_FG003 or LOC100273463 [GRMZM2G350020] or LOC100191305 [GRMZM2G004161] or LOC100273463 [GRMZM2G350020] or LOC103646156 [GRMZM2G078373] or LOC100273463 [GRMZM2G350020] or AC210173.4_FG005 or LOC100273463 [GRMZM2G350020] or GRMZM2G012966 or AC205536.3_FG003 or LOC100191305 [GRMZM2G004161] or AC205536.3_FG003 or LOC103646156 [GRMZM2G078373] or AC205536.3_FG003 or AC210173.4_FG005 or AC205536.3_FG003 or GRMZM2G012966 or LOC100191305 [GRMZM2G004161] or LOC103646156 [GRMZM2G078373] or LOC100191305 [GRMZM2G004161] or AC210173.4_FG005 or LOC100191305 [GRMZM2G004161] or GRMZM2G012966 or LOC103646156 [GRMZM2G078373] or AC210173.4_FG005 or LOC103646156 [GRMZM2G078373] or GRMZM2G012966 or AC210173.4_FG005 or GRMZM2G012966.